One subsystem of YL45 (AGStecher/OMM12-Resource), a genome-scale metabolic model of Turicimonas muris: 6 reactions and 2 genes.

reaction | equation | compartment | EC | gene rule | PMID
4-Coumarate:CoA ligase (AMP-forming) | ATP + CoA + 4-Coumarate → PPi + H+ + AMP + 4-Coumaroyl-CoA | cytosol | 6.2.1.12 | QQQ96776_1 | -
Caffeate:CoA ligase (AMP-forming) | ATP + CoA + Caffeate → PPi + H+ + AMP + Caffeoyl-CoA | cytosol | 6.2.1.12 | QQQ96776_1 | -
Ferulate:CoA ligase (AMP-forming) | ATP + CoA + Ferulate → PPi + H+ + AMP + Feruloyl-CoA | cytosol | 6.2.1.12 | QQQ95969_1 or QQQ96776_1 | -
Sinapate:CoA ligase (AMP-forming) | ATP + CoA + Sinapate → PPi + H+ + AMP + Sinapoyl-CoA | cytosol | 6.2.1.12 | QQQ96776_1 | -
trans-Cinnamate:CoA ligase (AMP-forming) | ATP + CoA + (E)-Cinnamate → PPi + H+ + AMP + Cinnamoyl-CoA | cytosol | 6.2.1.12 | QQQ96776_1 | -
4-coumarate:CoA ligase (AMP-forming) | ATP + CoA + 5-Hydroxyferulate → PPi + AMP + 5-Hydroxyferuloyl-CoA | cytosol | 6.2.1.12 | QQQ96776_1 | -

Subsystem: chlorogenic acid biosynthesis I